KBase model GCF_000021285.1: genome-scale metabolic model of Thermosipho africanus TCF52B

The model has 929 reactions, 921 metabolites and 471 genes. Metabolites by compartment: cytosol 859, extracellular space 62.
The model file names no subsystems; reactions are grouped by the subsystem or pathway that their identifiers have in BiGG, VMH, KEGG or MetaCyc, so a group may be only a fragment of its pathway.

Subsystems (reactions, genes):
- Reactions with no subsystem: 186, 147
- Glycerophospholipid metabolism: 84, 10
- Exchange and demand reactions: 64, 0
- Purine metabolism: 53, 38
- Pyrimidine metabolism: 44, 29
- Transport: 44, 22
- Porphyrin and chlorophyll metabolism: 32, 21
- Fatty acid biosynthesis: 21, 4
- Glycine, serine and threonine metabolism: 18, 18
- Lipopolysaccharide biosynthesis: 16, 0
- Glycolysis / Gluconeogenesis: 14, 14
- Transport, Inner Membrane: 14, 23
- Nicotinate and nicotinamide metabolism: 13, 11
- Cysteine and methionine metabolism: 12, 12
- Pantothenate and CoA biosynthesis: 12, 6
- Terpenoid backbone biosynthesis: 12, 8
- Amino sugar and nucleotide sugar metabolism: 12, 10
- Arginine and proline metabolism: 11, 8
- Alanine, aspartate and glutamate metabolism: 11, 11
- Ubiquinone and other terpenoid-quinone biosynthesis: 11, 3
- Folate biosynthesis: 10, 5
- Lipopolysaccharide Biosynthesis / Recycling: 10, 0
- Riboflavin metabolism: 9, 5
- Valine, leucine and isoleucine degradation: 9, 3
- Lysine biosynthesis: 8, 4
- One carbon pool by folate: 8, 5
- Pentose phosphate pathway: 8, 7
- Galactose metabolism: 8, 10
- Peptidoglycan biosynthesis: 7, 5
- Inorganic Ion Transport and Metabolism: 7, 10
- Streptomycin biosynthesis: 7, 6
- Thiamine metabolism: 6, 3
- Fatty acid elongation: 6, 1
- Cofactor and Prosthetic Group Biosynthesis: 6, 3
- Lysine degradation: 6, 7
- Tyrosine metabolism: 6, 0
- Histidine metabolism: 5, 5
- Tryptophan metabolism: 5, 1
- Starch and sucrose metabolism: 4, 6
- Glyoxylate and dicarboxylate metabolism: 4, 3
- Fructose and mannose metabolism: 4, 4
- Propanoate metabolism: 4, 3
- Nitrogen metabolism: 4, 0
- Methane metabolism: 3, 5
- Phenylalanine metabolism: 3, 2
- Vitamin B6 metabolism: 3, 4
- Fatty Acid Degradation: 3, 1
- Pyruvate metabolism: 3, 3
- D-Glutamine and D-glutamate metabolism: 3, 3
- beta-Alanine metabolism: 3, 3
- Inositol phosphate metabolism: 2, 1
- Oxidative Phosphorylation: 2, 1
- Carbon fixation in photosynthetic organisms: 2, 2
- Aminobenzoate degradation: 2, 3
- Pentose and glucuronate interconversions: 2, 1
- superpathway of chorismate metabolism: 2, 1
- Butanoate metabolism: 2, 3
- Glutathione metabolism: 2, 3
- adenosylcobalamin biosynthesis II (aerobic): 2, 1
- D-Alanine metabolism: 2, 1
- Synthesis and degradation of ketone bodies: 2, 2
- Glycerolipid metabolism: 2, 2
- Styrene degradation: 2, 1
- Valine, leucine and isoleucine biosynthesis: 2, 0
- NAD de novo biosynthesis II (from tryptophan): 2, 0
- Lipid A-core biosynthesis (E. coli K-12): 2, 0
- Alternate Carbon Metabolism: 1, 2
- Cysteine Metabolism: 1, 1
- Phenylalanine, tyrosine and tryptophan biosynthesis: 1, 1
- Taurine and hypotaurine metabolism: 1, 1
- Transport, Vacuolar: 1, 0
- Purine and Pyrimidine Biosynthesis: 1, 3
- poly(ribitol phosphate) wall teichoic acid biosynthesis I (B. subtilis): 1, 1
- Teichoic acid biosynthesis: 1, 1
- superpathway of phospholipid biosynthesis I (bacteria): 1, 2
- Peptidoglycan Metabolism: 1, 2
- Citrate cycle (TCA cycle): 1, 2
- Lipoic acid metabolism: 1, 1
- Oxidoreduction of electron transfer metabolites: 1, 6
- rubber biosynthesis: 1, 1
- ATP biosynthesis: 1, 6
- ophiobolin F biosynthesis: 1, 1
- enterobacterial common antigen biosynthesis: 1, 3
- Quinone Biosynthesis: 1, 1
- Central Metabolism: 1, 10
- Channel-type facilitator: 1, 3
- Nucleotide Metabolism: 1, 1
- superpathway of histidine, purine, and pyrimidine biosynthesis: 1, 3
- sedoheptulose bisphosphate bypass: 1, 3
- superpathway of branched chain amino acid biosynthesis: 1, 0
- Valine, leucine, and isoleucine metabolism: 1, 0
- L-leucine degradation I: 1, 0
- Toluene degradation: 1, 0
- L-lysine biosynthesis I: 1, 0
- Proline Metabolism: 1, 0
- UTP and CTP dephosphorylation II: 1, 0
- D-arabinose degradation II: 1, 0
- Membrane Metabolism: 1, 0
- Cell Envelope Biosynthesis: 1, 0
- Naphthalene degradation: 1, 0
- Sulfur metabolism: 1, 0
- Citric Acid Cycle: 1, 0
- mixed acid fermentation: 1, 0
- Transport, extracellular: 1, 0
- Fatty acid synthesis: 1, 0
- Biosynthesis of siderophore group nonribosomal peptides: 1, 0
- Threonine and Lysine Metabolism: 1, 0

Biomass reaction GramNegativeBiomass auto biomass: 35.5403 H2O + 40.1102 ATP + 0.00309647 NAD + 0.00309647 NADP + 0.00309647 CoA + 0.00309647 FAD + 0.00309647 Pyridoxal phosphate + 0.00309647 S-Adenosyl-L-methionine + 0.219088 L-Glutamate + 0.00309647 Heme + 0.00309647 Mn2+ + 0.50987 Glycine + 0.00309647 Zn2+ + 0.427934 L-Alanine + 0.135407 GTP + 0.285438 L-Lysine + 0.200831 L-Aspartate + 0.00309647 GSH + 0.00309647 Sulfate + 0.246697 L-Arginine + 0.0841036 CTP + 0.219088 L-Glutamine + 0.179456 L-Serine + 0.00309647 TPP + 0.00309647 Cu2+ + 0.127801 L-Methionine + 0.0908319 UTP + 0.00309647 Ca2+ + 0.0472019 L-Tryptophan + 0.154519 L-Phenylalanine + 0.120677 L-Tyrosine + 0.0761465 L-Cysteine + 0.00309647 Tetrahydrofolate + 0.00309647 Cl- + 0.375389 L-Leucine + 0.022177 dATP + 0.00309647 Putrescine + 0.0792636 L-Histidine + 0.184355 L-Proline + 0.200831 L-Asparagine + 0.00309647 Co2+ + 0.352233 L-Valine + 0.211073 L-Threonine + 0.00309647 Calomide + 0.00309647 10-Formyltetrahydrofolate + 0.00309647 K+ + 0.00309647 Riboflavin + 0.00987069 dGTP + 0.00309647 Mg + 0.00309647 Spermidine + 0.241799 L-Isoleucine + 0.00309647 5-Methyltetrahydrofolate + 0.00987069 dCTP + 0.022177 TTP + 0.00309647 Siroheme + 0.0250106 Bactoprenyl diphosphate + 0.00309647 Fe2+ + 0.00309647 fe3 + 0.00309647 ACP + 0.00309647 2-Demethylmenaquinone 8 + 0.0250106 core oligosaccharide lipid A + 0.00309647 Menaquinone 8 + 0.010648 phosphatidylethanolamine dioctadecanoyl + 0.010648 Phosphatidylglycerol dioctadecanoyl + 0.00309647 Ubiquinone-8 + 0.0250106 Peptidoglycan polymer (n subunits) + 0.010648 Diisoheptadecanoylphosphatidylethanolamine + 0.010648 Dianteisoheptadecanoylphosphatidylethanolamine + 0.010648 Diisoheptadecanoylphosphatidylglycerol + 0.010648 Dianteisoheptadecanoylphosphatidylglycerol + 0.010648 Stearoylcardiolipin (B. subtilis) + 0.010648 Isoheptadecanoylcardiolipin (B. subtilis) + 0.010648 Anteisoheptadecanoylcardiolipin (B. subtilis) + Protein biosynthesis + DNA replication + RNA transcription => 40 ADP + 39.9969 Phosphate + 0.484613 PPi + 40 H+ + 0.00309647 Dimethylbenzimidazole + 0.00309647 Cobinamide + Biomass + 0.00309647 apo-ACP + 0.0250106 Peptidoglycan polymer (n-1 subunits)